HS_578T (SysBioChalmers/EnzymeConstrained_humanModels): Arginine and proline metabolism
Organism: Homo sapiens
44 reactions and 33 genes.

reaction | equation | compartment | EC | gene rule | PMID
HMR_3816 | arginine + H2O => ornithine + urea | cytosol | 3.5.3.1 | ARG2 | 12055339, 3583682, 743206, 9144563
HMR_4212 | H+ + ornithine => CO2 + putrescine | cytosol | 4.1.1.17 | ODC1 | 10623504, 15670771, 6853503, 8608396
HMR_4075 | putrescine + S-adenosylmethioninamine => 5-methylthioadenosine + H+ + spermidine | cytosol | 2.5.1.16 | SRM | 2730590, 3109311
HMR_5384 | 5-methylthioadenosine + Pi => adenine + methylthioribose-1p | cytosol | 2.4.2.28 | MTAP | 1903946, 415762, 5378381, 7732755
HMR_4077 | S-adenosylmethioninamine + spermidine => 5-methylthioadenosine + H+ + spermine | cytosol | 2.5.1.16, 2.5.1.22 | SMS or SRM | 2730590, 3109311
HMR_6938 | CoA + H+ + N1-acetylspermidine <=> acetyl-CoA + spermidine | cytosol | 2.3.1.57 | SAT1 or SAT2 | 10978316
HMR_8603 | acetyl-CoA + putrescine => CoA + H+ + N-acetylputrescine | cytosol | 2.3.1.57 | SAT1 or SAT2 | -
HMR_8604 | H2O + N-acetylputrescine + O2 => H+ + H2O2 + N4-acetylaminobutanal + NH3 | cytosol | 1.4.3.4 | AOC2 | -
HMR_8605 | H2O + N4-acetylaminobutanal + NAD+ => 4-acetamidobutanoate + 2 H+ + NADH | cytosol | 1.2.1.3 | ALDH3A2 or ALDH1B1 or ALDH9A1 or ALDH7A1 | -
HMR_6965 | dehydrospermidine + H+ + NADH <=> NAD+ + spermidine | cytosol | 2.5.1.46 | DHPS | 9188485
HMR_8425 | H2O + N-acetylornithine <=> acetate + ornithine | cytosol | 3.5.1.14 | ACY1 | -
HMR_3819 | 1-pyrroline-5-carboxylate + H+ + H2O <=> L-glutamate 5-semialdehyde | cytosol | 1.5.1.12 | ALDH4A1 | -
HMR_3820 | 1-pyrroline-5-carboxylate + H+ + H2O <=> L-glutamate 5-semialdehyde | mitochondria | 1.5.1.12 | ALDH4A1 | 1286669, 2211729, 8621661
HMR_3806 | glutamate + 2 H+ + NADH <=> H2O + L-glutamate 5-semialdehyde + NAD+ | mitochondria | 1.5.1.12 | ALDH4A1 | 1286669, 2211729
HMR_3807 | AKG + ornithine <=> glutamate + L-glutamate 5-semialdehyde | mitochondria | 2.6.1.13 | OAT | 11465067, 3816496, 6819292
HMR_3895 | ATP + glutamate => ADP + glutamyl-5-phosphate | mitochondria | 2.7.2.11 | ALDH18A1 | 10736367, 8761662
HMR_3897 | glutamyl-5-phosphate + H+ + NADPH => L-glutamate 5-semialdehyde + NADP+ + Pi | mitochondria | 1.2.1.41 | ALDH18A1 | 10736367, 8761662
HMR_3833 | 1-pyrroline-5-carboxylate + 2 H+ + NADPH => NADP+ + proline | cytosol | 1.5.1.2 | PYCR3 or PYCR2 or PYCR1 | 12514185, 2722838, 3768405, 6250440
HMR_4776 | AKG + O2 + proline => CO2 + succinate + trans-4-hydroxy-L-proline | cytosol | 1.14.11.2 | P4HA2 or P4HA1 or P4HA3 | -
HMR_4778 | NAD+ + trans-4-hydroxy-L-proline => 2 H+ + L-1-pyrroline-3-hydroxy-5-carboxylate + NADH | cytosol | 1.5.1.2 | PYCR3 or PYCR2 or PYCR1 | 12514185, 3768405, 6250440, 675382
HMR_4780 | NADP+ + trans-4-hydroxy-L-proline => 2 H+ + L-1-pyrroline-3-hydroxy-5-carboxylate + NADPH | cytosol | 1.5.1.2 | PYCR3 or PYCR2 or PYCR1 | 12514185, 3768405, 6250440, 675382
HMR_3835 | 1-pyrroline-5-carboxylate + 2 H+ + NADH => NAD+ + proline | cytosol | 1.5.1.2 | PYCR3 or PYCR2 or PYCR1 | 12376638, 12514185, 16730026, 3768405, 6250440, 9003320
HMR_3837 | 1-pyrroline-5-carboxylate + 2 H+ + NADH => NAD+ + proline | mitochondria | 1.5.1.2 | PYCR3 or PYCR2 or PYCR1 | -
HMR_4777: L-Proline, 2-Oxoglutarate:Oxygen Oxidoreductase (4-Hydroxylating) | AKG + O2 + proline => CO2 + succinate + trans-4-hydroxy-L-proline | mitochondria | 1.14.11.2 | P4HA2 or P4HA1 or P4HA3 | -
HMR_4779 | NAD+ + trans-4-hydroxy-L-proline => 2 H+ + L-1-pyrroline-3-hydroxy-5-carboxylate + NADH | mitochondria | 1.5.1.2 | PYCR3 or PYCR2 or PYCR1 | 12514185, 3768405, 6250440, 675382
HMR_4784 | 2 H2O + L-1-pyrroline-3-hydroxy-5-carboxylate + NAD+ => H+ + L-erythro-4-hydroxyglutamate + NADH | mitochondria | 1.5.1.12 | ALDH4A1 | 1286669, 15535970, 2211729
HMR_4786 | AKG + L-erythro-4-hydroxyglutamate => 4-hydroxy-2-oxoglutarate + glutamate | mitochondria | 2.6.1.1, 2.6.1.23 | GOT1 or GOT2 | -
HMR_8097 | 2 H+ + L-erythro-4-hydroxyglutamate + NADH <=> H2O + L-4-hydroxyglutamate semialdehyde + NAD+ | mitochondria | 1.5.1.12 | ALDH4A1 | -
HMR_8096 | H+ + H2O + L-1-pyrroline-3-hydroxy-5-carboxylate <=> L-4-hydroxyglutamate semialdehyde | mitochondria | 1.5.1.12 | ALDH4A1 | -
HMR_8098 | L-erythro-4-hydroxyglutamate + OAA => 4-hydroxy-2-oxoglutarate + aspartate | mitochondria | 2.6.1.21 | GOT2 | -
HMR_4785 | 2 H2O + L-1-pyrroline-3-hydroxy-5-carboxylate + NADP+ => H+ + L-erythro-4-hydroxyglutamate + NADPH | mitochondria | 1.5.1.12 | ALDH4A1 | 1286669, 2211729
HMR_4781 | NADP+ + trans-4-hydroxy-L-proline => 2 H+ + L-1-pyrroline-3-hydroxy-5-carboxylate + NADPH | mitochondria | 1.5.1.2 | PYCR3 or PYCR2 or PYCR1 | 12514185, 3768405, 6250440, 675382
HMR_3956 | CO2 + H2O => H+ + HCO3- | mitochondria | 4.2.1.1 | CA5B | -
HMR_4073 | H+ + SAM => CO2 + S-adenosylmethioninamine | cytosol | 4.1.1.50 | AMD1 | 1764068
HMR_4191 | arginine + H+ => agmatine + CO2 | mitochondria | 4.1.1.19 | AZIN2 | 10800966, 14738999
HMR_4424 | agmatine + H2O => putrescine + urea | mitochondria | 3.5.3.11 | AGMAT | 11804860, 14648699
HMR_4422: L-Ornithine Carboxy-Lyase (Putrescine-Forming) | H+ + ornithine => CO2 + putrescine | extracellular | 4.1.1.17 | ODC1 | 10623504, 15670771, 6853503, 8608396
HMR_4583 | creatine + H+ + SAH <=> guanidinoacetate + SAM | cytosol | 2.1.1.2 | GAMT | 11165387, 12969151, 13192118, 15465786, 8547310
HMR_6966 | 1,3-diaminopropane + 1-pyrroline <=> dehydrospermidine | cytosol | 2.5.1.46 | DHPS | 9188485
HMR_8426 | arginine + H2O => ornithine + urea | mitochondria | 3.5.3.1 | ARG2 | -
HMR_8427 | ADP + creatine-phosphate + H+ <=> ATP + creatine | mitochondria | 2.7.3.2 | CKB | -
HMR_8609 | 1-pyrroline-5-carboxylate + 2 H+ + NADPH => NADP+ + proline | mitochondria | 1.5.1.2 | PYCR3 or PYCR2 or PYCR1 | -
HMR_4606 | 4-aminobutyrate + ATP + histidine => AMP + 2 H+ + homocarnosine + PPi | cytosol | 6.3.2.11 | CARNS1 | 448355, 487087
HMR_4607 | H+ + H2O + homocarnosine => 4-aminobutyrate + histidine | cytosol | 3.4.13.18, 3.4.13.20 | CNDP2 | 2334521, 4026801